NAD de novo biosynthesis I (from aspartate) in an organism or community that the file does not name
Subsystem of gapseq_com (YunliEricHsieh/IMIC), a genome-scale metabolic model of an organism or community that the file does not name. It holds 10 reactions and 20 genes.
The model file names no subsystems; reactions are grouped by the subsystem or pathway that their identifiers have in BiGG, VMH, KEGG or MetaCyc, so a group may be only a fragment of its pathway.

1. L-Aspartic acid:oxygen oxidoreductase (deaminating) (MNXR154806_c8)
   L-Aspartate-c0 + O2-c0 + H2O-c0 → Oxaloacetate-c0 + NH3-c0 + H2O2-c0  (c 8)
   Genes: HLX50_05805

2. deamido-NAD+:ammonia ligase (AMP-forming) (MNXR188487_c8)
   Deamido-NAD-c0 + ATP-c0 + NH3-c0 → 2 H+-c0 + PPi-c0 + AMP-c0 + NAD-c0  (c 8)
   Genes: HLX50_04905 or HLX50_08000

3. ATP:nicotinamide-nucleotide adenylyltransferase (MNXR95841_c8_r)
   PPi-c0 + NAD-c0 → ATP-c0 + Nicotinamide ribonucleotide-c0  (c 8)
   Genes: HLX50_07105 or HLX50_07185 or HLX50_07970 or HLX50_16125 or HLX50_19530 or HLX50_20155 or HLX50_22685 or HLX50_23205

4. ATP:nicotinamide-nucleotide adenylyltransferase (MNXR95841_c8)
   ATP-c0 + Nicotinamide ribonucleotide-c0 → PPi-c0 + NAD-c0  (c 8)
   Genes: HLX50_06070

5. ATP:nicotinamide-nucleotide adenylyltransferase (MNXR188513_c8_r)
   PPi-c0 + Deamido-NAD-c0 → Nicotinate ribonucleotide-c0 + ATP-c0  (c 8)
   Genes: HLX50_11865

6. ATP:nicotinamide-nucleotide adenylyltransferase (MNXR188513_c8)
   Nicotinate ribonucleotide-c0 + ATP-c0 → PPi-c0 + Deamido-NAD-c0  (c 8)
   Genes: HLX50_05380

7. Deamido-NAD+:L-glutamine amido-ligase (AMP-forming) (MNXR190938_c8)
   Deamido-NAD-c0 + ATP-c0 + L-Glutamine-c0 + H2O-c0 → 2 H+-c0 + PPi-c0 + AMP-c0 + L-Glutamate-c0 + NAD-c0  (c 8)
   Genes: HLX50_19455 or HLX50_22075

8. Nicotinate-nucleotide:pyrophosphate phosphoribosyltransferase (carboxylating) (MNXR188515_c8)
   H+-c0 + PRPP-c0 + Quinolinate-c0 → PPi-c0 + Nicotinate ribonucleotide-c0 + CO2-c0  (c 8)
   Genes: HLX50_21825

9. L-aspartate:oxygen oxidoreductase (MNXR96094_c8)
   L-Aspartate-c0 + O2-c0 → H+-c0 + Iminoaspartate-c0 + H2O2-c0  (c 8)
   Genes: HLX50_04480 or HLX50_21885

10. L-aspartate : fumarate oxidoreductase (deaminating) (MNXR96093_c8)
   L-Aspartate-c0 + Fumarate-c0 → H+-c0 + Succinate-c0 + Iminoaspartate-c0  (c 8)
   Genes: HLX50_04290

Genes: HLX50_06070, HLX50_04905, HLX50_08000, HLX50_19455, HLX50_22075, HLX50_05805, HLX50_04480, HLX50_21885, HLX50_05380, HLX50_21825, HLX50_04290, HLX50_07105, HLX50_07185, HLX50_07970, HLX50_16125, HLX50_19530, HLX50_20155, HLX50_22685, HLX50_23205, HLX50_11865